# Biosynthesis of nucleotide sugars - Mycoplasma parvum
KEGG pathway mpv01250
Organism: Mycoplasma parvum (Prokaryotes > Bacteria > Mycoplasmatota > Mycoplasma)
Genes are placed on KEGG's reference pathway by orthology. The organism may not use every step.
Only part of this genome's gene assignments is listed here.
Class: Pathway map

Reactions:
  D-Mannose 6-phosphate <=> D-Mannose 1-phosphate (R01818, EC 5.4.2.8). Catalysed by phosphomannomutase: PRV_01120.
  alpha-D-Glucose 6-phosphate <=> D-Fructose 6-phosphate (R13199, EC 5.3.1.9). Catalysed by glucose-6-phosphate isomerase: PRV_00070.
